Pathway: Fatty acid metabolism - Tannerella forsythia
KEGG pathway tfo01212
Organism: Tannerella forsythia (Prokaryotes > Bacteria > Bacteroidota > Tannerella)
Derived from the reference map by orthology, which does not show that the pathway is active here.
Class: Pathway map

## Fatty acid biosynthesis, elongation (module M00083, complete in this genome)
1. Acetyl-[acyl-carrier protein] + Malonyl-[acyl-carrier protein] => Acetoacetyl-[acp]. Acetyl-[acyl-carrier protein] + Malonyl-[acyl-carrier protein] <=> Acetoacetyl-[acp] + CO2 + Acyl-carrier protein (R04355, EC 2.3.1.179, 2.3.1.41). Catalysed by 3-oxoacyl-[acyl-carrier-protein] synthase I: BFO_0008, BFO_1314; 3-oxoacyl-[acyl-carrier-protein] synthase II: fabF (BFO_1091), BFO_1132.
2. Acetoacetyl-[acp] => (3R)-3-Hydroxybutanoyl-[acyl-carrier protein]. (3R)-3-Hydroxybutanoyl-[acyl-carrier protein] + NADP+ <=> Acetoacetyl-[acp] + NADPH + H+ (R04533, EC 1.1.1.100). Catalysed by 3-oxoacyl-[acyl-carrier protein] reductase: fabG_1 (BFO_1308), fabG_2 (BFO_2174), BFO_3030.
3. (3R)-3-Hydroxybutanoyl-[acyl-carrier protein] => But-2-enoyl-[acyl-carrier protein]. (3R)-3-Hydroxybutanoyl-[acyl-carrier protein] <=> But-2-enoyl-[acyl-carrier protein] + H2O (R04428, EC 4.2.1.59). Catalysed by 3-hydroxyacyl-[acyl-carrier-protein] dehydratase: BFO_2574; UDP-3-O-[3-hydroxymyristoyl] N-acetylglucosamine deacetylase / 3-hydroxyacyl-[acyl-carrier-protein] dehydratase: fabZ (BFO_1369).
4. But-2-enoyl-[acyl-carrier protein] => Butyryl-[acp]. Butyryl-[acp] + NAD+ <=> But-2-enoyl-[acyl-carrier protein] + NADH + H+ (R04429, EC 1.3.1.9). Catalysed by enoyl-[acyl-carrier protein] reductase I: BFO_1782; enoyl-[acyl-carrier protein] reductase II: BFO_2519. Alternatively: Butyryl-[acp] + NADP+ <=> But-2-enoyl-[acyl-carrier protein] + NADPH + H+ (R04430, EC 1.3.1.10). Catalysed by enoyl-[acyl-carrier protein] reductase I: BFO_1782.
5. Butyryl-[acp] + Malonyl-[acyl-carrier protein] => 3-Oxohexanoyl-[acp]. Butyryl-[acp] + Malonyl-[acyl-carrier protein] <=> 3-Oxohexanoyl-[acp] + CO2 + Acyl-carrier protein (R04952, EC 2.3.1.179, 2.3.1.41). Catalysed by 3-oxoacyl-[acyl-carrier-protein] synthase I: BFO_0008, BFO_1314; 3-oxoacyl-[acyl-carrier-protein] synthase II: fabF, BFO_1132.
6. 3-Oxohexanoyl-[acp] => (3R)-3-Hydroxyhexanoyl-[acyl-carrier protein]. (3R)-3-Hydroxyhexanoyl-[acyl-carrier protein] + NADP+ <=> 3-Oxohexanoyl-[acp] + NADPH + H+ (R04953, EC 1.1.1.100). Catalysed by 3-oxoacyl-[acyl-carrier protein] reductase: fabG_1, fabG_2, BFO_3030.
7. (3R)-3-Hydroxyhexanoyl-[acyl-carrier protein] => trans-Hex-2-enoyl-[acp]. (3R)-3-Hydroxyhexanoyl-[acyl-carrier protein] <=> trans-Hex-2-enoyl-[acp] + H2O (R04954, EC 4.2.1.59). Catalysed by 3-hydroxyacyl-[acyl-carrier-protein] dehydratase: BFO_2574; UDP-3-O-[3-hydroxymyristoyl] N-acetylglucosamine deacetylase / 3-hydroxyacyl-[acyl-carrier-protein] dehydratase: fabZ.
8. trans-Hex-2-enoyl-[acp] => Hexanoyl-[acp]. Hexanoyl-[acp] + NAD+ <=> trans-Hex-2-enoyl-[acp] + NADH + H+ (R04955, EC 1.3.1.9). Catalysed by enoyl-[acyl-carrier protein] reductase I: BFO_1782; enoyl-[acyl-carrier protein] reductase II: BFO_2519. Alternatively: Hexanoyl-[acp] + NADP+ <=> trans-Hex-2-enoyl-[acp] + NADPH + H+ (R04956, EC 1.3.1.10). Catalysed by enoyl-[acyl-carrier protein] reductase I: BFO_1782.
9. Hexanoyl-[acp] + Malonyl-[acyl-carrier protein] => 3-Oxooctanoyl-[acp]. Hexanoyl-[acp] + Malonyl-[acyl-carrier protein] <=> 3-Oxooctanoyl-[acp] + CO2 + Acyl-carrier protein (R04957, EC 2.3.1.179, 2.3.1.41). Catalysed by 3-oxoacyl-[acyl-carrier-protein] synthase I: BFO_0008, BFO_1314; 3-oxoacyl-[acyl-carrier-protein] synthase II: fabF, BFO_1132.
10. 3-Oxooctanoyl-[acp] => (3R)-3-Hydroxyoctanoyl-[acyl-carrier protein]. (3R)-3-Hydroxyoctanoyl-[acyl-carrier protein] + NADP+ <=> 3-Oxooctanoyl-[acp] + NADPH + H+ (R04536, EC 1.1.1.100). Catalysed by 3-oxoacyl-[acyl-carrier protein] reductase: fabG_1, fabG_2, BFO_3030.
11. (3R)-3-Hydroxyoctanoyl-[acyl-carrier protein] => trans-Oct-2-enoyl-[acp]. (3R)-3-Hydroxyoctanoyl-[acyl-carrier protein] <=> trans-Oct-2-enoyl-[acp] + H2O (R04537, EC 4.2.1.59). Catalysed by 3-hydroxyacyl-[acyl-carrier-protein] dehydratase: BFO_2574; UDP-3-O-[3-hydroxymyristoyl] N-acetylglucosamine deacetylase / 3-hydroxyacyl-[acyl-carrier-protein] dehydratase: fabZ.
12. trans-Oct-2-enoyl-[acp] => Octanoyl-[acp]. Octanoyl-[acp] + NAD+ <=> trans-Oct-2-enoyl-[acp] + NADH + H+ (R04958, EC 1.3.1.9). Catalysed by enoyl-[acyl-carrier protein] reductase I: BFO_1782; enoyl-[acyl-carrier protein] reductase II: BFO_2519. Alternatively: Octanoyl-[acp] + NADP+ <=> trans-Oct-2-enoyl-[acp] + NADPH + H+ (R04959, EC 1.3.1.10). Catalysed by enoyl-[acyl-carrier protein] reductase I: BFO_1782.
13. Octanoyl-[acp] + Malonyl-[acyl-carrier protein] => 3-Oxodecanoyl-[acp]. Octanoyl-[acp] + Malonyl-[acyl-carrier protein] <=> 3-Oxodecanoyl-[acp] + CO2 + Acyl-carrier protein (R04960, EC 2.3.1.179, 2.3.1.41). Catalysed by 3-oxoacyl-[acyl-carrier-protein] synthase I: BFO_0008, BFO_1314; 3-oxoacyl-[acyl-carrier-protein] synthase II: fabF, BFO_1132.
14. 3-Oxodecanoyl-[acp] => (3R)-3-Hydroxydecanoyl-[acyl-carrier protein]. (3R)-3-Hydroxydecanoyl-[acyl-carrier protein] + NADP+ <=> 3-Oxodecanoyl-[acp] + NADPH (R04534, EC 1.1.1.100). Catalysed by 3-oxoacyl-[acyl-carrier protein] reductase: fabG_1, fabG_2, BFO_3030.
15. (3R)-3-Hydroxydecanoyl-[acyl-carrier protein] => trans-Dec-2-enoyl-[acp]. (3R)-3-Hydroxydecanoyl-[acyl-carrier protein] <=> trans-Dec-2-enoyl-[acp] + H2O (R04535, EC 4.2.1.59). Catalysed by 3-hydroxyacyl-[acyl-carrier-protein] dehydratase: BFO_2574; UDP-3-O-[3-hydroxymyristoyl] N-acetylglucosamine deacetylase / 3-hydroxyacyl-[acyl-carrier-protein] dehydratase: fabZ.
16. trans-Dec-2-enoyl-[acp] => Decanoyl-[acp]. Decanoyl-[acp] + NAD+ <=> trans-Dec-2-enoyl-[acp] + NADH + H+ (R04961, EC 1.3.1.9). Catalysed by enoyl-[acyl-carrier protein] reductase I: BFO_1782; enoyl-[acyl-carrier protein] reductase II: BFO_2519. Alternatively: Decanoyl-[acp] + NADP+ <=> trans-Dec-2-enoyl-[acp] + NADPH + H+ (R04962, EC 1.3.1.10). Catalysed by enoyl-[acyl-carrier protein] reductase I: BFO_1782.
17. Decanoyl-[acp] + Malonyl-[acyl-carrier protein] => 3-Oxododecanoyl-[acp]. Decanoyl-[acp] + Malonyl-[acyl-carrier protein] <=> 3-Oxododecanoyl-[acp] + CO2 + Acyl-carrier protein (R04963, EC 2.3.1.179, 2.3.1.41). Catalysed by 3-oxoacyl-[acyl-carrier-protein] synthase I: BFO_0008, BFO_1314; 3-oxoacyl-[acyl-carrier-protein] synthase II: fabF, BFO_1132.
18. 3-Oxododecanoyl-[acp] => (3R)-3-Hydroxydodecanoyl-[acyl-carrier protein]. (3R)-3-Hydroxydodecanoyl-[acyl-carrier protein] + NADP+ <=> 3-Oxododecanoyl-[acp] + NADPH + H+ (R04964, EC 1.1.1.100). Catalysed by 3-oxoacyl-[acyl-carrier protein] reductase: fabG_1, fabG_2, BFO_3030.
19. (3R)-3-Hydroxydodecanoyl-[acyl-carrier protein] => trans-Dodec-2-enoyl-[acp]. (3R)-3-Hydroxydodecanoyl-[acyl-carrier protein] <=> trans-Dodec-2-enoyl-[acp] + H2O (R04965, EC 4.2.1.59). Catalysed by 3-hydroxyacyl-[acyl-carrier-protein] dehydratase: BFO_2574; UDP-3-O-[3-hydroxymyristoyl] N-acetylglucosamine deacetylase / 3-hydroxyacyl-[acyl-carrier-protein] dehydratase: fabZ.
20. trans-Dodec-2-enoyl-[acp] => Dodecanoyl-[acyl-carrier protein]. Dodecanoyl-[acyl-carrier protein] + NAD+ <=> trans-Dodec-2-enoyl-[acp] + NADH + H+ (R04724, EC 1.3.1.9). Catalysed by enoyl-[acyl-carrier protein] reductase I: BFO_1782; enoyl-[acyl-carrier protein] reductase II: BFO_2519. Alternatively: Dodecanoyl-[acyl-carrier protein] + NADP+ <=> trans-Dodec-2-enoyl-[acp] + NADPH + H+ (R04725, EC 1.3.1.10). Catalysed by enoyl-[acyl-carrier protein] reductase I: BFO_1782.
21. Dodecanoyl-[acyl-carrier protein] + Malonyl-[acyl-carrier protein] => 3-Oxotetradecanoyl-[acp]. Dodecanoyl-[acyl-carrier protein] + Malonyl-[acyl-carrier protein] <=> 3-Oxotetradecanoyl-[acp] + CO2 + Acyl-carrier protein (R04726, EC 2.3.1.179, 2.3.1.41). Catalysed by 3-oxoacyl-[acyl-carrier-protein] synthase I: BFO_0008, BFO_1314; 3-oxoacyl-[acyl-carrier-protein] synthase II: fabF, BFO_1132.
22. 3-Oxotetradecanoyl-[acp] => (3R)-3-Hydroxytetradecanoyl-[acyl-carrier protein]. (3R)-3-Hydroxytetradecanoyl-[acyl-carrier protein] + NADP+ <=> 3-Oxotetradecanoyl-[acp] + NADPH + H+ (R04566, EC 1.1.1.100). Catalysed by 3-oxoacyl-[acyl-carrier protein] reductase: fabG_1, fabG_2, BFO_3030.
23. (3R)-3-Hydroxytetradecanoyl-[acyl-carrier protein] => trans-Tetradec-2-enoyl-[acp]. (3R)-3-Hydroxytetradecanoyl-[acyl-carrier protein] <=> trans-Tetradec-2-enoyl-[acp] + H2O (R04568, EC 4.2.1.59). Catalysed by 3-hydroxyacyl-[acyl-carrier-protein] dehydratase: BFO_2574; UDP-3-O-[3-hydroxymyristoyl] N-acetylglucosamine deacetylase / 3-hydroxyacyl-[acyl-carrier-protein] dehydratase: fabZ.
24. trans-Tetradec-2-enoyl-[acp] => Tetradecanoyl-[acp]. Tetradecanoyl-[acp] + NAD+ <=> trans-Tetradec-2-enoyl-[acp] + NADH + H+ (R04966, EC 1.3.1.9). Catalysed by enoyl-[acyl-carrier protein] reductase I: BFO_1782; enoyl-[acyl-carrier protein] reductase II: BFO_2519. Alternatively: Tetradecanoyl-[acp] + NADP+ <=> trans-Tetradec-2-enoyl-[acp] + NADPH + H+ (R04967, EC 1.3.1.10). Catalysed by enoyl-[acyl-carrier protein] reductase I: BFO_1782.
25. Tetradecanoyl-[acp] + Malonyl-[acyl-carrier protein] => 3-Oxohexadecanoyl-[acp]. Tetradecanoyl-[acp] + Malonyl-[acyl-carrier protein] <=> 3-Oxohexadecanoyl-[acp] + CO2 + Acyl-carrier protein (R04968, EC 2.3.1.179, 2.3.1.41). Catalysed by 3-oxoacyl-[acyl-carrier-protein] synthase I: BFO_0008, BFO_1314; 3-oxoacyl-[acyl-carrier-protein] synthase II: fabF, BFO_1132.
26. 3-Oxohexadecanoyl-[acp] => (3R)-3-Hydroxypalmitoyl-[acyl-carrier protein]. (3R)-3-Hydroxypalmitoyl-[acyl-carrier protein] + NADP+ <=> 3-Oxohexadecanoyl-[acp] + NADPH + H+ (R04543, EC 1.1.1.100). Catalysed by 3-oxoacyl-[acyl-carrier protein] reductase: fabG_1, fabG_2, BFO_3030.
27. (3R)-3-Hydroxypalmitoyl-[acyl-carrier protein] => trans-Hexadec-2-enoyl-[acp]. (3R)-3-Hydroxypalmitoyl-[acyl-carrier protein] <=> trans-Hexadec-2-enoyl-[acp] + H2O (R04544, EC 4.2.1.59). Catalysed by 3-hydroxyacyl-[acyl-carrier-protein] dehydratase: BFO_2574; UDP-3-O-[3-hydroxymyristoyl] N-acetylglucosamine deacetylase / 3-hydroxyacyl-[acyl-carrier-protein] dehydratase: fabZ.
28. trans-Hexadec-2-enoyl-[acp] => Hexadecanoyl-[acp]. Hexadecanoyl-[acp] + NAD+ <=> trans-Hexadec-2-enoyl-[acp] + NADH + H+ (R04969, EC 1.3.1.9). Catalysed by enoyl-[acyl-carrier protein] reductase I: BFO_1782; enoyl-[acyl-carrier protein] reductase II: BFO_2519. Alternatively: Hexadecanoyl-[acp] + NADP+ <=> trans-Hexadec-2-enoyl-[acp] + NADPH + H+ (R04970, EC 1.3.1.10). Catalysed by enoyl-[acyl-carrier protein] reductase I: BFO_1782.

## Fatty acid biosynthesis, initiation (module M00082, partly present)
1. Acetyl-CoA => Malonyl-CoA. Reaction R00742. No gene is listed for this step.
2. Malonyl-CoA => Malonyl-[acyl-carrier protein]. Malonyl-CoA + Acyl-carrier protein <=> CoA + Malonyl-[acyl-carrier protein] (R01626, EC 2.3.1.39). Catalysed by [acyl-carrier-protein] S-malonyltransferase: fabD (BFO_3342).
3. From the substrate of step 1: Acetyl-CoA => Acetyl-[acyl-carrier protein]. Reaction R01624. No gene is listed for this step.
4. Acetyl-[acyl-carrier protein] + Malonyl-[acyl-carrier protein] => Acetoacetyl-[acp]. Reaction R04355 (BFO_0008, BFO_1314, fabF, BFO_1132), as in step 1 of module M00083.
- Alternative to steps 3-4: Acetyl-CoA + Malonyl-[acyl-carrier protein] => Acetoacetyl-[acp]. Acetyl-CoA + Malonyl-[acyl-carrier protein] <=> Acetoacetyl-[acp] + CoA + CO2 (R10707, EC 2.3.1.180). Catalysed by 3-oxoacyl-[acyl-carrier-protein] synthase III: fabHA_1 (BFO_0485), fabHA_2 (BFO_1070), fabHA_3 (BFO_2175), BFO_3187.

## Further reactions
- Hexanoyl-CoA => trans-Hex-2-enoyl-CoA. Hexanoyl-CoA + FAD <=> trans-Hex-2-enoyl-CoA + FADH2 (R04751, EC 1.3.8.1). Catalysed by butyryl-CoA dehydrogenase: bcd (BFO_1489).
- Butanoyl-CoA <=> Crotonoyl-CoA. Butanoyl-CoA + FAD <=> FADH2 + Crotonoyl-CoA (R01175, EC 1.3.8.1). Catalysed by butyryl-CoA dehydrogenase: bcd.
- Hexadecanoic acid => Palmitoyl-CoA. ATP + Hexadecanoic acid + CoA <=> AMP + Palmitoyl-CoA + Diphosphate (R01280, EC 6.2.1.3). Catalysed by long-chain-fatty-acid---CoA ligase: BFO_0642, BFO_0947, BFO_3175.
- Hexadecanoyl-[acp] => 3-Oxostearoyl-[acp]. Hexadecanoyl-[acp] + Malonyl-[acyl-carrier protein] <=> 3-Oxostearoyl-[acp] + Acyl-carrier protein + CO2 (R07762, EC 2.3.1.179, 2.3.1.41). Catalysed by 3-oxoacyl-[acyl-carrier-protein] synthase I: BFO_0008, BFO_1314; 3-oxoacyl-[acyl-carrier-protein] synthase II: fabF, BFO_1132.
- 3-Oxostearoyl-[acp] => (3R)-3-Hydroxyoctadecanoyl-[acyl-carrier protein]. 3-Oxostearoyl-[acp] + NADPH + H+ <=> (3R)-3-Hydroxyoctadecanoyl-[acyl-carrier protein] + NADP+ (R07763, EC 1.1.1.100). Catalysed by 3-oxoacyl-[acyl-carrier protein] reductase: fabG_1, fabG_2, BFO_3030.
- (3R)-3-Hydroxyoctadecanoyl-[acyl-carrier protein] => (2E)-Octadecenoyl-[acp]. (3R)-3-Hydroxyoctadecanoyl-[acyl-carrier protein] <=> (2E)-Octadecenoyl-[acp] + H2O (R07764, EC 2.3.1.-, 4.2.1.-). Catalysed by 3-hydroxyacyl-[acyl-carrier-protein] dehydratase: BFO_2574.
- (2E)-Octadecenoyl-[acp] => Octadecanoyl-[acyl-carrier protein]. (2E)-Octadecenoyl-[acp] + NADH + H+ <=> Octadecanoyl-[acyl-carrier protein] + NAD+ (R07765, EC 1.3.1.9). Catalysed by enoyl-[acyl-carrier protein] reductase I: BFO_1782; enoyl-[acyl-carrier protein] reductase II: BFO_2519.

## Modules complete in this genome
- beta-Oxidation, acyl-CoA synthesis (M00086)
- Fatty acid biosynthesis, elongation (M00083)
